Unassigned in Escherichia coli B799
Subsystem of AGORA2 Escherichia coli B799, a genome-scale metabolic model of Escherichia coli B799, version 2.01. It holds 5 reactions and 9 genes.

1. Propanoate:CoA ligase (AMP-forming) irreversible (r0318i)
   ATP + H+ + Propionate => Propinol adenylate + Diphosphate  (cytosol)
   Genes: ESTG_RS11090 or WP_000078239.1

2. Propinol Adenylate:Coa Ligase (AMP-Forming) Ec:6.2.1.17 Ec:6.2.1.1 (r0220)
   Propinol adenylate + CoA <=> AMP + H+ + Propanoyl-CoA  (cytosol)
   Genes: WP_000078239.1 or ESTG_RS11090

3. ATP:(R)-Glycerate 3-Phosphotransferase Ec:2.7.1.31 (r0339)
   ATP + D-glycerate => 3-Phospho-D-glycerate + ADP + H+  (cytosol)
   Genes: (ESTG_RS01975 or WP_001315307.1 or WP_001299416.1) or (ESTG_RS20325 or ESTG_RS24580 or WP_000789751.1)

4. Isocitrate:NADP+ Oxidoreductase (Decarboxylating) Ec:1.1.1.42 (r0422)
   Isocitrate + NADP+ <=> oxalatosuccinate(3-) + H+ + NADPH  (cytosol)
   Genes: ESTG_RS07360

5. Oxalosuccinate:NADP+ Oxidoreductase (Decarboxylating) Ec:1.1.1.42 (r0082)
   oxalatosuccinate(3-) + H+ => 2-Oxoglutarate + CO2  (cytosol)
   Genes: ESTG_RS07360

Genes: ESTG_RS07360, WP_000078239.1, ESTG_RS11090, ESTG_RS01975, WP_001315307.1, WP_001299416.1, ESTG_RS20325, ESTG_RS24580, WP_000789751.1